A KEGG organism pathway
Organism: Methanothermus fervidus (Prokaryotes > Archaea > Methanobacteriota > Methanothermus) (part 2 of 2)
Projected from a reference pathway through KEGG orthologs, so not all of it need apply to this organism.

## Further reactions
* D-Mannose 6-phosphate <=> D-Mannose 1-phosphate (R01818, EC 5.4.2.8). Catalysed by phosphomannomutase / phosphoglucomutase: phosphomannomutase (Mfer_0547).
* Indoleglycerol phosphate <=> Indole. Indoleglycerol phosphate <=> Indole + D-Glyceraldehyde 3-phosphate (R02340, EC 4.2.1.20). Catalysed by tryptophan synthase alpha chain: Mfer_0093; tryptophan synthase beta chain: Mfer_0094; tryptophan synthase beta chain: Mfer_0571.
* L-Methionine <=> S-Adenosyl-L-methionine. Orthophosphate + Diphosphate + S-Adenosyl-L-methionine <=> ATP + L-Methionine + H2O (R00177, EC 2.5.1.6). Catalysed by S-adenosylmethionine synthetase: Mfer_1116.
* L-Aspartate <=> beta-Alanine. L-Aspartate <=> beta-Alanine + CO2 (R00489, EC 4.1.1.11). Catalysed by tyrosine decarboxylase / aspartate 1-decarboxylase: Mfer_0124.
* L-Arogenate <=> L-Phenylalanine. L-Arogenate <=> L-Phenylalanine + H2O + CO2 (R00691, EC 4.2.1.51). Catalysed by prephenate dehydratase: Mfer_0242.
* Acetate <=> Acetyl-CoA. ATP + Acetate + CoA <=> AMP + Diphosphate + Acetyl-CoA (R00235, EC 6.2.1.1). Catalysed by acetyl-CoA synthetase: Mfer_0074, Mfer_0415.
* L-Aspartate <=> Oxaloacetate. L-Aspartate + 2-Oxoglutarate <=> Oxaloacetate + L-Glutamate (R00355, EC 2.6.1.1). Catalysed by aspartate aminotransferase: Mfer_0026.
* Glycerone phosphate <=> sn-Glycerol 1-phosphate. sn-Glycerol 1-phosphate + NAD+ <=> Glycerone phosphate + NADH + H+ (R05679, EC 1.1.1.261). Catalysed by glycerol-1-phosphate dehydrogenase [NAD(P)+]: Mfer_0007.
* sn-Glycerol 1-phosphate <=> 3-(O-Geranylgeranyl)-sn-glycerol 1-phosphate. Geranylgeranyl diphosphate + sn-Glycerol 1-phosphate <=> Diphosphate + 3-(O-Geranylgeranyl)-sn-glycerol 1-phosphate (R04158, EC 2.5.1.41). Catalysed by phosphoglycerol geranylgeranyltransferase: Mfer_0282.
* 3-(O-Geranylgeranyl)-sn-glycerol 1-phosphate <=> 2,3-Bis-(O-geranylgeranyl)-sn-glycerol 1-phosphate. Geranylgeranyl diphosphate + 3-(O-Geranylgeranyl)-sn-glycerol 1-phosphate <=> Diphosphate + 2,3-Bis-(O-geranylgeranyl)-sn-glycerol 1-phosphate (R04520, EC 2.5.1.42). Catalysed by geranylgeranylglycerol-phosphate geranylgeranyltransferase: Mfer_0640.
* 2,3-Bis-(O-geranylgeranyl)-sn-glycerol 1-phosphate <=> CDP-2,3-bis-(O-geranylgeranyl)-sn-glycerol. CTP + 2,3-Bis-(O-geranylgeranyl)-sn-glycerol 1-phosphate <=> Diphosphate + CDP-2,3-bis-(O-geranylgeranyl)-sn-glycerol (R08966, EC 2.7.7.67). Catalysed by CDP-2,3-bis-(O-geranylgeranyl)-sn-glycerol synthase: Mfer_0208.
* 2,3-Bis-(O-geranylgeranyl)-sn-glycerol 1-phosphate <=> 2,3-Bis-(O-phytanyl)-sn-glycerol 1-phosphate. 2,3-Bis-(O-phytanyl)-sn-glycerol 1-phosphate + 8 NAD+ <=> 2,3-Bis-(O-geranylgeranyl)-sn-glycerol 1-phosphate + 8 NADH + 8 H+ (R10325, EC 1.3.1.101). Catalysed by digeranylgeranylglycerophospholipid reductase: Mfer_0516, Mfer_1222.
* 2,3-Bis-(O-geranylgeranyl)-sn-glycerol 1-phosphate <=> 2,3-Bis-(O-phytanyl)-sn-glycerol 1-phosphate. 2,3-Bis-(O-phytanyl)-sn-glycerol 1-phosphate + 8 NADP+ <=> 2,3-Bis-(O-geranylgeranyl)-sn-glycerol 1-phosphate + 8 NADPH + 8 H+ (R10326, EC 1.3.1.101). Catalysed by digeranylgeranylglycerophospholipid reductase: Mfer_0516, Mfer_1222.
* 2,3-Bis-(O-geranylgeranyl)-sn-glycerol 1-phosphate <=> 2,3-Bis-(O-phytanyl)-sn-glycerol 1-phosphate. 2,3-Bis-(O-phytanyl)-sn-glycerol 1-phosphate + Acceptor <=> 2,3-Bis-(O-geranylgeranyl)-sn-glycerol 1-phosphate + Reduced acceptor (R10331, EC 1.3.7.11). Catalysed by digeranylgeranylglycerophospholipid reductase: Mfer_0516, Mfer_1222.
* Glycerone phosphate <=> sn-Glycerol 1-phosphate. sn-Glycerol 1-phosphate + NADP+ <=> Glycerone phosphate + NADPH + H+ (R05680, EC 1.1.1.261). Catalysed by glycerol-1-phosphate dehydrogenase [NAD(P)+]: Mfer_0007.
* Pyruvate <=> Phosphoenolpyruvate. ATP + Pyruvate + H2O <=> AMP + Phosphoenolpyruvate + Orthophosphate (R00199, EC 2.7.9.2). Catalysed by pyruvate, water dikinase: Mfer_0125, Mfer_1107.
* Pyruvate <=> Acetyl-CoA. Pyruvate + CoA + NAD+ <=> Acetyl-CoA + CO2 + NADH + H+ (R00209, EC 1.2.1.104). Catalysed by dihydrolipoyl dehydrogenase: Mfer_1051.
* Pyruvate <=> Acetyl-CoA. 2 Reduced ferredoxin + Acetyl-CoA + CO2 + 2 H+ <=> 2 Oxidized ferredoxin + Pyruvate + CoA (R01196, EC 1.2.7.1, 1.2.7.11). Catalysed by pyruvate ferredoxin oxidoreductase alpha subunit: Mfer_0262; pyruvate ferredoxin oxidoreductase beta subunit: Mfer_0263; pyruvate ferredoxin oxidoreductase delta subunit: Mfer_0261; pyruvate ferredoxin oxidoreductase gamma subunit: Mfer_0260; 2-oxoglutarate/2-oxoacid ferredoxin oxidoreductase subunit alpha: Mfer_0035; 2-oxoglutarate/2-oxoacid ferredoxin oxidoreductase subunit beta: Mfer_0034.
* 4-Coumarate <=> 4-Hydroxystyrene. 4-Coumarate <=> 4-Hydroxystyrene + CO2 (R02952, EC 4.1.1.102). Catalysed by flavin prenyltransferase: Mfer_1288.
* L-Tyrosine <=> 3-(4-Hydroxyphenyl)pyruvate. L-Tyrosine + 2-Oxoglutarate <=> 3-(4-Hydroxyphenyl)pyruvate + L-Glutamate (R00734, EC 2.6.1.1, 2.6.1.9). Catalysed by aspartate aminotransferase: Mfer_0026; histidinol-phosphate aminotransferase: Mfer_0128.
* L-Tyrosine <=> Tyramine. L-Tyrosine <=> Tyramine + CO2 (R00736, EC 4.1.1.25). Catalysed by tyrosine decarboxylase / aspartate 1-decarboxylase: Mfer_0124.
* 2-Oxoglutarate <=> (R)-2-Hydroxybutane-1,2,4-tricarboxylate. Acetyl-CoA + H2O + 2-Oxoglutarate <=> (R)-2-Hydroxybutane-1,2,4-tricarboxylate + CoA (R00271, EC 2.3.3.14). Catalysed by methanogen homocitrate synthase: 2-oxosuberate synthase (Mfer_0964).
* (R)-2-Hydroxybutane-1,2,4-tricarboxylate <=> (Z)-But-1-ene-1,2,4-tricarboxylate. (R)-2-Hydroxybutane-1,2,4-tricarboxylate <=> (Z)-But-1-ene-1,2,4-tricarboxylate + H2O (R03444, EC 4.2.1.114). Catalysed by methanogen homoaconitase large subunit: Mfer_0965; methanogen homoaconitase small subunit: Mfer_0205.
* 2-Oxoglutarate <=> Succinyl-CoA. 2 Reduced ferredoxin + Succinyl-CoA + CO2 + 2 H+ <=> 2 Oxidized ferredoxin + 2-Oxoglutarate + CoA (R01197, EC 1.2.7.11, 1.2.7.3). Catalysed by 2-oxoglutarate/2-oxoacid ferredoxin oxidoreductase subunit alpha: Mfer_0035; 2-oxoglutarate/2-oxoacid ferredoxin oxidoreductase subunit beta: Mfer_0034; 2-oxoglutarate ferredoxin oxidoreductase subunit delta: Mfer_0036; 2-oxoglutarate ferredoxin oxidoreductase subunit gamma: Mfer_0033.
* 2-Oxoglutarate <=> Succinyl-CoA. 2-Oxoglutarate + CoA + NAD+ <=> Succinyl-CoA + CO2 + NADH + H+ (R08549, EC 1.2.1.105). Catalysed by dihydrolipoyl dehydrogenase: Mfer_1051.
* L-Glutamate <=> N-Acetyl-L-glutamate. Acetyl-CoA + L-Glutamate <=> CoA + N-Acetyl-L-glutamate (R00259, EC 2.3.1.1). Catalysed by glutamate N-acetyltransferase / amino-acid N-acetyltransferase: N-acetylglutamate synthase (Mfer_1271).
* N-Acetyl-L-glutamate <=> N-Acetyl-L-glutamate 5-phosphate. ATP + N-Acetyl-L-glutamate <=> ADP + N-Acetyl-L-glutamate 5-phosphate (R02649, EC 2.7.2.8). Catalysed by acetylglutamate kinase: Mfer_1272.
* Protoporphyrin <=> Magnesium protoporphyrin. ATP + Protoporphyrin + Magnesium cation + H2O <=> ADP + Orthophosphate + Magnesium protoporphyrin + 2 H+ (R03877, EC 6.6.1.1). Catalysed by magnesium chelatase subunit D: Mfer_0160; magnesium chelatase subunit I: Mfer_0290.
* 3-Phospho-D-glycerate <=> 3-Phospho-D-glyceroyl phosphate. ATP + 3-Phospho-D-glycerate <=> ADP + 3-Phospho-D-glyceroyl phosphate (R01512, EC 2.7.2.3). Catalysed by phosphoglycerate kinase: Mfer_0156.
* 3-Phospho-D-glycerate <=> 3-Phosphonooxypyruvate. 3-Phospho-D-glycerate + NAD+ <=> 3-Phosphonooxypyruvate + NADH + H+ (R01513, EC 1.1.1.95). Catalysed by D-3-phosphoglycerate dehydrogenase / 2-oxoglutarate reductase: Mfer_0845.
* L-Serine <=> O-Phospho-L-serine. O-Phospho-L-serine + H2O <=> L-Serine + Orthophosphate (R00582, EC 3.1.3.3). Catalysed by phosphoserine phosphatase: Mfer_0179.
* 2-(2'-Methylthio)ethylmalic acid <=> 3-(2'-Methylthio)ethylmalic acid (R08620, EC 4.2.1.170). Catalysed by 3-isopropylmalate/(R)-2-methylmalate dehydratase large subunit: Mfer_0583.
* 2-Oxo-5-methylthiopentanoic acid <=> Homomethionine. 2-Oxo-5-methylthiopentanoic acid + L-Amino acid <=> Homomethionine + 2-Oxo acid (R08622, EC 2.6.1.-). Catalysed by branched-chain amino acid aminotransferase: Mfer_0635.
* L-Homocysteine <=> L-Methionine. 5-Methyltetrahydropteroyltri-L-glutamate + L-Homocysteine <=> Tetrahydropteroyltri-L-glutamate + L-Methionine (R04405, EC 2.1.1.14). Catalysed by 5-methyltetrahydropteroyltriglutamate--homocysteine methyltransferase: Mfer_0256.
* 2-Phospho-D-glycerate <=> Phosphoenolpyruvate. 2-Phospho-D-glycerate <=> Phosphoenolpyruvate + H2O (R00658, EC 4.2.1.11). Catalysed by enolase 1/2/3: Mfer_0892.
* 2-Phospho-D-glycerate <=> 3-Phospho-D-glycerate (R01518, EC 5.4.2.12). Catalysed by 2,3-bisphosphoglycerate-independent phosphoglycerate mutase: Mfer_0131, Mfer_0422.
* Ammonia <=> L-Glutamine. L-Glutamine + H2O <=> L-Glutamate + Ammonia (R00256, EC 3.5.1.2, 6.3.5.5). Catalysed by carbamoyl-phosphate synthase large subunit: Mfer_0302; carbamoyl-phosphate synthase small subunit: Mfer_0301; phosphoribosylformylglycinamidine synthase subunit PurQ / glutaminase: Mfer_1301.
* ADP <=> ATP. ATP + NDP <=> ADP + Nucleoside triphosphate (R00331, EC 2.7.4.6). Catalysed by nucleoside-diphosphate kinase: Mfer_0449.
* N-Acetyl-L-glutamate 5-semialdehyde <=> N-Acetyl-L-glutamate 5-phosphate. N-Acetyl-L-glutamate 5-semialdehyde + Orthophosphate + NADP+ <=> N-Acetyl-L-glutamate 5-phosphate + NADPH + H+ (R03443, EC 1.2.1.38). Catalysed by N-acetyl-gamma-glutamyl-phosphate reductase: Mfer_1171.
* D-Fructose 1,6-bisphosphate <=> Glycerone phosphate + D-Glyceraldehyde 3-phosphate (R01068, EC 4.1.2.13). Catalysed by fructose 1,6-bisphosphate aldolase/phosphatase: fructose-bisphosphate aldolase (Mfer_0749); fructose-bisphosphate aldolase / 2-amino-3,7-dideoxy-D-threo-hept-6-ulosonate synthase: Mfer_0600.
* D-Glyceraldehyde 3-phosphate <=> Glycerone phosphate (R01015, EC 5.3.1.1). Catalysed by triosephosphate isomerase (TIM): Mfer_0157.
* D-Glyceraldehyde 3-phosphate <=> 3-Phospho-D-glyceroyl phosphate. D-Glyceraldehyde 3-phosphate + Orthophosphate + NAD+ <=> 3-Phospho-D-glyceroyl phosphate + NADH + H+ (R01061, EC 1.2.1.59). Catalysed by glyceraldehyde-3-phosphate dehydrogenase (NAD(P)+) (phosphorylating): Mfer_0276.
* D-Glyceraldehyde 3-phosphate <=> 3-Phospho-D-glyceroyl phosphate. D-Glyceraldehyde 3-phosphate + Orthophosphate + NADP+ <=> 3-Phospho-D-glyceroyl phosphate + NADPH + H+ (R01063, EC 1.2.1.59). Catalysed by glyceraldehyde-3-phosphate dehydrogenase (NAD(P)+) (phosphorylating): Mfer_0276.
* D-Ribose 5-phosphate <=> 5-Phospho-alpha-D-ribose 1-diphosphate. ATP + D-Ribose 5-phosphate <=> AMP + 5-Phospho-alpha-D-ribose 1-diphosphate (R01049, EC 2.7.6.1). Catalysed by ribose-phosphate pyrophosphokinase: Mfer_0411.
* D-Ribose 5-phosphate <=> D-Ribulose 5-phosphate (R01056, EC 5.3.1.6). Catalysed by ribose 5-phosphate isomerase A: Mfer_0005.
* D-Fructose 6-phosphate <=> D-Fructose 1,6-bisphosphate. D-Fructose 1,6-bisphosphate + H2O <=> D-Fructose 6-phosphate + Orthophosphate (R00762, EC 3.1.3.11). Catalysed by fructose 1,6-bisphosphate aldolase/phosphatase: fructose-bisphosphate aldolase.
* L-Aspartate 4-semialdehyde + 6-Deoxy-5-ketofructose 1-phosphate <=> 2-Amino-3,7-dideoxy-D-threo-hept-6-ulosonic acid. L-Aspartate 4-semialdehyde + 6-Deoxy-5-ketofructose 1-phosphate <=> 2-Amino-3,7-dideoxy-D-threo-hept-6-ulosonic acid + Hydroxypyruvaldehyde phosphate (R08568, EC 2.2.1.10). Catalysed by fructose-bisphosphate aldolase / 2-amino-3,7-dideoxy-D-threo-hept-6-ulosonate synthase: Mfer_0600.
* 2-Amino-3,7-dideoxy-D-threo-hept-6-ulosonic acid <=> 3-Dehydroquinate. 2-Amino-3,7-dideoxy-D-threo-hept-6-ulosonic acid + H2O + NAD+ <=> 3-Dehydroquinate + Ammonia + NADH + H+ (R08569, EC 1.4.1.24). Catalysed by 3-dehydroquinate synthase II: Mfer_0601.
* 2-Oxoadipate <=> Glutaryl-CoA. 2-Oxoadipate + CoA + NAD+ <=> Glutaryl-CoA + CO2 + NADH + H+ (R01933, EC 1.2.1.-). Catalysed by dihydrolipoyl dehydrogenase: Mfer_1051.
* Sirohydrochlorin <=> Nickel-sirohydrochlorin. Sirohydrochlorin + Nickel(2+) <=> Nickel-sirohydrochlorin + 2 H+ (R11626, EC 4.99.1.11). Catalysed by sirohydrochlorin cobalto/nickelchelatase: Mfer_0962.
* Nickel-sirohydrochlorin a,c-diamide <=> 15,17(3)-Seco-F430-17(3)-acid. ATP + Nickel-sirohydrochlorin a,c-diamide + 3 Reduced acceptor + H2O <=> ADP + Orthophosphate + 15,17(3)-Seco-F430-17(3)-acid + 3 Acceptor (R11628, EC 6.3.3.7). Catalysed by Ni-sirohydrochlorin a,c-diamide reductive cyclase subunit CfbC: Mfer_0380; Ni-sirohydrochlorin a,c-diamide reductive cyclase subunit CfbD: Mfer_0362.
* 15,17(3)-Seco-F430-17(3)-acid <=> Coenzyme F430. 15,17(3)-Seco-F430-17(3)-acid + ATP <=> Coenzyme F430 + ADP + Orthophosphate (R11629, EC 6.4.1.9). Catalysed by coenzyme F430 synthetase: Mfer_1205.
* Indole <=> L-Tryptophan. L-Serine + Indole <=> L-Tryptophan + H2O (R00674, EC 4.2.1.20). Catalysed by tryptophan synthase alpha chain: Mfer_0093; tryptophan synthase beta chain: Mfer_0094; tryptophan synthase beta chain: Mfer_0571.
* L-Arginine <=> Agmatine. L-Arginine <=> Agmatine + CO2 (R00566, EC 4.1.1.19). Catalysed by arginine decarboxylase: Mfer_1202.
* Agmatine <=> Putrescine. Agmatine + H2O <=> Putrescine + Urea (R01157, EC 3.5.3.11). Catalysed by agmatinase: Mfer_1200.
* Prephenate <=> 3-(4-Hydroxyphenyl)pyruvate. Prephenate + NAD+ <=> 3-(4-Hydroxyphenyl)pyruvate + CO2 + NADH + H+ (R01728, EC 1.3.1.12). Catalysed by prephenate dehydrogenase: Mfer_0622.
* (S)-Malate <=> Fumarate. (S)-Malate <=> Fumarate + H2O (R01082, EC 4.2.1.2). Catalysed by fumarate hydratase subunit alpha: Mfer_0266, Mfer_0671; fumarate hydratase subunit beta: Mfer_0123, Mfer_0702.
* D-Glucose 1-phosphate <=> alpha-D-Glucose 6-phosphate (R00959, EC 5.4.2.2). Catalysed by phosphomannomutase / phosphoglucomutase: phosphomannomutase.
* D-Glucose 1-phosphate <=> D-Glucose 6-phosphate (R08639, EC 5.4.2.2). Catalysed by phosphomannomutase / phosphoglucomutase: phosphomannomutase.
* D-Glucose 6-phosphate <=> 1D-myo-Inositol 3-phosphate (R07324, EC 5.5.1.4). Catalysed by myo-inositol-1-phosphate synthase: Mfer_0638.
* 1D-myo-Inositol 3-phosphate <=> myo-Inositol. 1D-myo-Inositol 3-phosphate + H2O <=> myo-Inositol + Orthophosphate (R01187, EC 3.1.3.25). Catalysed by myo-inositol-1(or 4)-monophosphatase: Mfer_1203.
* Succinate <=> Succinyl-CoA. ATP + Succinate + CoA <=> ADP + Orthophosphate + Succinyl-CoA (R00405, EC 6.2.1.5). Catalysed by succinyl-CoA synthetase alpha subunit: Mfer_0011; succinyl-CoA synthetase beta subunit: Mfer_0032.
* Succinate <=> Fumarate. Fumarate + Coenzyme M + Coenzyme B <=> Succinate + Coenzyme M 7-mercaptoheptanoylthreonine-phosphate heterodisulfide (R10660, EC 1.3.4.1). Catalysed by fumarate reductase (CoM/CoB) subunit A: Mfer_0085; fumarate reductase (CoM/CoB) subunit B: Mfer_0228.
* AMP <=> ADP. ATP + AMP <=> 2 ADP (R00127, EC 2.7.4.3). Catalysed by adenylate kinase: Mfer_0091, Mfer_0877; adenylate kinase: Mfer_0174.
* IMP <=> 1-(5'-Phosphoribosyl)-5-formamido-4-imidazolecarboxamide. IMP + H2O <=> 1-(5'-Phosphoribosyl)-5-formamido-4-imidazolecarboxamide (R01127, EC 3.5.4.10). Catalysed by IMP cyclohydrolase: Mfer_0321.
* IMP <=> Xanthosine 5'-phosphate. IMP + NAD+ + H2O <=> Xanthosine 5'-phosphate + NADH + H+ (R01130, EC 1.1.1.205). Catalysed by IMP dehydrogenase: Mfer_0194.
* Xanthosine 5'-phosphate <=> Xanthosine. Xanthosine 5'-phosphate + H2O <=> Xanthosine + Orthophosphate (R02719, EC 3.1.3.5). Catalysed by 5'/3'-nucleotidase: 5'-nucleotidase (Mfer_0634).
* L-Asparagine <=> L-Aspartate. ATP + L-Aspartate + L-Glutamine + H2O <=> AMP + Diphosphate + L-Asparagine + L-Glutamate (R00578, EC 6.3.5.4). Catalysed by asparagine synthase (glutamine-hydrolysing): Mfer_0620.
* 5-Phosphoribosylamine <=> 5-Phospho-alpha-D-ribose 1-diphosphate. 5-Phosphoribosylamine + Diphosphate + L-Glutamate <=> L-Glutamine + 5-Phospho-alpha-D-ribose 1-diphosphate + H2O (R01072, EC 2.4.2.14). Catalysed by amidophosphoribosyltransferase: Mfer_0378.
* L-Leucine <=> 4-Methyl-2-oxopentanoate. L-Leucine + 2-Oxoglutarate <=> 4-Methyl-2-oxopentanoate + L-Glutamate (R01090, EC 2.6.1.42). Catalysed by branched-chain amino acid aminotransferase: Mfer_0635.
* Homoisocitrate <=> 2-Oxoadipate. Homoisocitrate + NAD+ <=> 2-Oxoadipate + CO2 + NADH + H+ (R01934, EC 1.1.1.87). Catalysed by methanogen homoisocitrate dehydrogenase: Mfer_1273.
* N-Acetylornithine <=> N-Acetyl-L-glutamate 5-semialdehyde. N-Acetylornithine + 2-Oxoglutarate <=> N-Acetyl-L-glutamate 5-semialdehyde + L-Glutamate (R02283, EC 2.6.1.11). Catalysed by acetylornithine/N-succinyldiaminopimelate aminotransferase: Mfer_0532.
* 5-Phosphoribosylamine <=> 5'-Phosphoribosylglycinamide. ATP + 5-Phosphoribosylamine + Glycine <=> ADP + Orthophosphate + 5'-Phosphoribosylglycinamide (R04144, EC 6.3.4.13). Catalysed by phosphoribosylamine---glycine ligase: Mfer_0051.
* 5'-Phosphoribosyl-N-formylglycinamide <=> 2-(Formamido)-N1-(5'-phosphoribosyl)acetamidine. ATP + 5'-Phosphoribosyl-N-formylglycinamide + L-Glutamine + H2O <=> ADP + Orthophosphate + 2-(Formamido)-N1-(5'-phosphoribosyl)acetamidine + L-Glutamate (R04463, EC 6.3.5.3). Catalysed by phosphoribosylformylglycinamidine synthase subunit PurS: Mfer_1302; phosphoribosylformylglycinamidine synthase subunit PurQ / glutaminase: Mfer_1301; phosphoribosylformylglycinamidine synthase subunit PurL: Mfer_1118.
* 2-(Formamido)-N1-(5'-phosphoribosyl)acetamidine <=> Aminoimidazole ribotide. ATP + 2-(Formamido)-N1-(5'-phosphoribosyl)acetamidine <=> ADP + Orthophosphate + Aminoimidazole ribotide (R04208, EC 6.3.3.1). Catalysed by phosphoribosylformylglycinamidine cyclo-ligase: Mfer_0390.
* 5-Carboxyamino-1-(5-phospho-D-ribosyl)imidazole <=> 1-(5-Phospho-D-ribosyl)-5-amino-4-imidazolecarboxylate (R07405, EC 5.4.99.18). Catalysed by 5-(carboxyamino)imidazole ribonucleotide mutase: Mfer_0954.
* 1-(5-Phospho-D-ribosyl)-5-amino-4-imidazolecarboxylate <=> 1-(5'-Phosphoribosyl)-5-amino-4-(N-succinocarboxamide)-imidazole. ATP + 1-(5-Phospho-D-ribosyl)-5-amino-4-imidazolecarboxylate + L-Aspartate <=> ADP + Orthophosphate + 1-(5'-Phosphoribosyl)-5-amino-4-(N-succinocarboxamide)-imidazole (R04591, EC 6.3.2.6). Catalysed by phosphoribosylaminoimidazole-succinocarboxamide synthase: Mfer_1303.
* 1-(5'-Phosphoribosyl)-5-amino-4-(N-succinocarboxamide)-imidazole <=> 1-(5'-Phosphoribosyl)-5-amino-4-imidazolecarboxamide. 1-(5'-Phosphoribosyl)-5-amino-4-(N-succinocarboxamide)-imidazole <=> Fumarate + 1-(5'-Phosphoribosyl)-5-amino-4-imidazolecarboxamide (R04559, EC 4.3.2.2). Catalysed by adenylosuccinate lyase: Mfer_0576.
* 1-(5'-Phosphoribosyl)-5-amino-4-imidazolecarboxamide <=> 1-(5'-Phosphoribosyl)-5-formamido-4-imidazolecarboxamide. Formate + ATP + 1-(5'-Phosphoribosyl)-5-amino-4-imidazolecarboxamide <=> ADP + Orthophosphate + 1-(5'-Phosphoribosyl)-5-formamido-4-imidazolecarboxamide (R06975, EC 6.3.4.23). Catalysed by 5-formaminoimidazole-4-carboxamide-1-(beta)-D-ribofuranosyl 5'-monophosphate synthetase: Mfer_0393.
* Homoisocitrate <=> (Z)-But-1-ene-1,2,4-tricarboxylate. Homoisocitrate <=> (Z)-But-1-ene-1,2,4-tricarboxylate + H2O (R04371, EC 4.2.1.114). Catalysed by methanogen homoaconitase large subunit: Mfer_0965; methanogen homoaconitase small subunit: Mfer_0205.
* UDP-glucose <=> D-Glucose 1-phosphate. UTP + D-Glucose 1-phosphate <=> Diphosphate + UDP-glucose (R00289, EC 2.7.7.9). Catalysed by UTP--glucose-1-phosphate uridylyltransferase: Mfer_1275.
* Enzyme N6-(dihydrolipoyl)lysine + NAD+ <=> Enzyme N6-(lipoyl)lysine + NADH + H+ (R07618, EC 1.8.1.4). Catalysed by dihydrolipoyl dehydrogenase: Mfer_1051.

## Other genes on the map
* Mfer_0748: LOR/SDH bifunctional protein [K28013; EC 4.3.1.12]

Name of this pathway: Biosynthesis of secondary metabolites - Methanothermus fervidus
KEGG pathway mfv01110

## Modules complete in this genome
* Lysine biosynthesis, DAP aminotransferase pathway, aspartate => lysine (M00527)
* Valine/isoleucine biosynthesis, pyruvate => valine / 2-oxobutanoate => isoleucine (M00019)
* Tryptophan biosynthesis, chorismate => tryptophan (M00023)
* C10-C20 isoprenoid biosynthesis, bacteria (M00364)
* C10-C20 isoprenoid biosynthesis, archaea (M00365)
* Leucine biosynthesis, 2-oxoisovalerate => 2-oxoisocaproate (M00432)
* C5 isoprenoid biosynthesis, mevalonate pathway, archaea (M00849)
* dTDP-L-Rha biosynthesis, Glc-1P => dTDP-L-Rha (M00793)
